Biosynthesis of nucleotide sugars - Aurantiacibacter gangjinensis
KEGG pathway egn01250
Organism: Aurantiacibacter gangjinensis (Prokaryotes > Bacteria > Alphaproteobacteria > Aurantiacibacter)
Derived from the reference map by orthology, which does not show that the pathway is active here.
Class: Pathway map

UDP-MurNAc biosynthesis, Fru-6P => UDP-MurNAc (module M00995, complete in this genome):
1) D-Fructose 6-phosphate => D-Glucosamine 6-phosphate. L-Glutamine + D-Fructose 6-phosphate <=> L-Glutamate + D-Glucosamine 6-phosphate (R00768, EC 2.6.1.16). Catalysed by glutamine---fructose-6-phosphate transaminase (isomerizing): BMF35_a2420.
2) D-Glucosamine 6-phosphate => alpha-D-Glucosamine 1-phosphate. alpha-D-Glucosamine 1-phosphate <=> D-Glucosamine 6-phosphate (R02060, EC 5.4.2.10). Catalysed by phosphoglucosamine mutase: BMF35_b0084.
3) alpha-D-Glucosamine 1-phosphate => N-Acetyl-alpha-D-glucosamine 1-phosphate. Acetyl-CoA + alpha-D-Glucosamine 1-phosphate <=> CoA + N-Acetyl-alpha-D-glucosamine 1-phosphate (R05332, EC 2.3.1.157). Catalysed by bifunctional UDP-N-acetylglucosamine pyrophosphorylase / glucosamine-1-phosphate N-acetyltransferase: BMF35_a2422.
4) N-Acetyl-alpha-D-glucosamine 1-phosphate => UDP-N-acetyl-alpha-D-glucosamine. UTP + N-Acetyl-alpha-D-glucosamine 1-phosphate <=> Diphosphate + UDP-N-acetyl-alpha-D-glucosamine (R00416, EC 2.7.7.23). Catalysed by bifunctional UDP-N-acetylglucosamine pyrophosphorylase / glucosamine-1-phosphate N-acetyltransferase: BMF35_a2422.
5) UDP-N-acetyl-alpha-D-glucosamine => UDP-N-acetyl-3-(1-carboxyvinyl)-D-glucosamine. Phosphoenolpyruvate + UDP-N-acetyl-alpha-D-glucosamine <=> UDP-N-acetyl-3-(1-carboxyvinyl)-D-glucosamine + Orthophosphate (R00660, EC 2.5.1.7). Catalysed by UDP-N-acetylglucosamine 1-carboxyvinyltransferase: BMF35_a2096.
6) UDP-N-acetyl-3-(1-carboxyvinyl)-D-glucosamine => UDP-N-acetylmuramate. UDP-N-acetylmuramate + NAD+ <=> UDP-N-acetyl-3-(1-carboxyvinyl)-D-glucosamine + NADH + H+ (R03191, EC 1.3.1.98). Catalysed by UDP-N-acetylmuramate dehydrogenase: BMF35_a0176. Alternatively: UDP-N-acetylmuramate + NADP+ <=> UDP-N-acetyl-3-(1-carboxyvinyl)-D-glucosamine + NADPH + H+ (R03192, EC 1.3.1.98). Catalysed by UDP-N-acetylmuramate dehydrogenase: BMF35_a0176.

dTDP-L-Rha biosynthesis, Glc-1P => dTDP-L-Rha (module M00793, complete in this genome):
1) D-Glucose 1-phosphate => dTDP-glucose. dTTP + D-Glucose 1-phosphate <=> Diphosphate + dTDP-glucose (R02328, EC 2.7.7.24). Catalysed by glucose-1-phosphate thymidylyltransferase: BMF35_a0500.
2) dTDP-glucose => dTDP-4-oxo-6-deoxy-D-glucose. dTDP-glucose <=> dTDP-4-oxo-6-deoxy-D-glucose + H2O (R06513, EC 4.2.1.46). Catalysed by dTDP-glucose 4,6-dehydratase: BMF35_a0503.
3) dTDP-4-oxo-6-deoxy-D-glucose <=> dTDP-4-dehydro-beta-L-rhamnose (R06514, EC 5.1.3.13). Catalysed by dTDP-4-dehydrorhamnose 3,5-epimerase: BMF35_a0501.
4) dTDP-4-dehydro-beta-L-rhamnose => dTDP-L-rhamnose. dTDP-L-rhamnose + NADP+ <=> dTDP-4-dehydro-beta-L-rhamnose + NADPH + H+ (R02777, EC 1.1.1.133). Catalysed by dTDP-4-dehydrorhamnose reductase: BMF35_a0502.

UDP-GalNAcA biosynthesis, UDP-GlcNAc => UDP-GalNAcA (module M01036, complete in this genome):
1) UDP-N-acetyl-alpha-D-glucosamine => UDP-N-acetyl-2-amino-2-deoxy-D-glucuronate. UDP-N-acetyl-alpha-D-glucosamine + 2 NAD+ + H2O <=> UDP-N-acetyl-2-amino-2-deoxy-D-glucuronate + 2 NADH + 2 H+ (R00421, EC 1.1.1.136). Catalysed by UDP-N-acetyl-D-glucosamine/UDP-N-acetyl-D-galactosamine dehydrogenase: BMF35_a1052.
2) UDP-N-acetyl-2-amino-2-deoxy-D-glucuronate <=> UDP-N-acetyl-D-galactosaminuronic acid (R08706, EC 5.1.3.45). Catalysed by UDP-N-acetylglucosamine/UDP-N-acetyl-alpha-D-glucosaminouronate 4-epimerase: BMF35_a1047.
3) From the substrate of step 1: UDP-N-acetyl-alpha-D-glucosamine <=> UDP-N-acetyl-D-galactosamine (R00418, EC 5.1.3.7). Catalysed by UDP-N-acetylglucosamine/UDP-N-acetyl-alpha-D-glucosaminouronate 4-epimerase: BMF35_a1047.
4) UDP-N-acetyl-D-galactosamine => UDP-N-acetyl-D-galactosaminuronic acid. UDP-N-acetyl-D-galactosamine + 2 NAD+ + H2O <=> UDP-N-acetyl-D-galactosaminuronic acid + 2 NADH + 2 H+ (R06894, EC 1.1.1.-). Catalysed by UDP-N-acetyl-D-glucosamine/UDP-N-acetyl-D-galactosamine dehydrogenase: BMF35_a1052.

GDP-Man biosynthesis, Fru-6P => GDP-Man (module M01000, complete in this genome):
1) D-Fructose 6-phosphate <=> D-Mannose 6-phosphate. D-Mannose 6-phosphate <=> D-Fructose 6-phosphate (R00772, EC 5.3.1.8). Catalysed by mannose-6-phosphate isomerase: BMF35_b0183.
2) D-Mannose 6-phosphate <=> D-Mannose 1-phosphate (R01818, EC 5.4.2.8). Catalysed by phosphomannomutase: BMF35_a0783.
3) D-Mannose 1-phosphate => GDP-mannose. GTP + D-Mannose 1-phosphate <=> Diphosphate + GDP-mannose (R00885, EC 2.7.7.13). Catalysed by mannose-1-phosphate guanylyltransferase: BMF35_a0985.

UDP-GlcA/GalA biosynthesis, UDP-Glc => UDP-GlcA => UDP-GalA (module M00999, complete in this genome):
1) UDP-glucose => UDP-glucuronate. UDP-glucose + H2O + 2 NAD+ <=> UDP-glucuronate + 2 NADH + 2 H+ (R00286, EC 1.1.1.22). Catalysed by UDPglucose 6-dehydrogenase: BMF35_a0150.
2) UDP-glucuronate <=> UDP-D-galacturonate (R01385, EC 5.1.3.6). Catalysed by UDP-glucuronate 4-epimerase: BMF35_a1741.

UDP-ManNAcA biosynthesis, UDP-GlcNAc => UDP-ManNAcA (module M01014, complete in this genome):
1) UDP-N-acetyl-alpha-D-glucosamine <=> UDP-N-acetyl-D-mannosamine (R00420, EC 5.1.3.14). Catalysed by UDP-N-acetylglucosamine 2-epimerase (non-hydrolysing): BMF35_a1729.
2) UDP-N-acetyl-D-mannosamine => UDP-N-acetyl-D-mannosaminouronate. UDP-N-acetyl-D-mannosamine + 2 NAD+ + H2O <=> UDP-N-acetyl-D-mannosaminouronate + 2 NADH + 2 H+ (R03317, EC 1.1.1.336). Catalysed by UDP-N-acetyl-D-mannosaminuronic acid dehydrogenase: BMF35_a1730.

CMP-KDO biosynthesis, ribulose-5P => CMP-KDO (module M00063, partly present):
1) D-Ribulose 5-phosphate => D-Arabinose 5-phosphate. D-Arabinose 5-phosphate <=> D-Ribulose 5-phosphate (R01530, EC 5.3.1.13). Catalysed by arabinose-5-phosphate isomerase: BMF35_a1056.
2) D-Arabinose 5-phosphate => 3-Deoxy-D-manno-octulosonate 8-phosphate. 3-Deoxy-D-manno-octulosonate 8-phosphate + Orthophosphate <=> Phosphoenolpyruvate + D-Arabinose 5-phosphate + H2O (R03254, EC 2.5.1.55). Catalysed by 2-dehydro-3-deoxyphosphooctonate aldolase (KDO 8-P synthase): BMF35_a1053.
3) 3-Deoxy-D-manno-octulosonate 8-phosphate => 3-Deoxy-D-manno-octulosonate. Reaction R03350. No gene is listed for this step.
4) 3-Deoxy-D-manno-octulosonate => CMP-3-deoxy-D-manno-octulosonate. CTP + 3-Deoxy-D-manno-octulosonate <=> Diphosphate + CMP-3-deoxy-D-manno-octulosonate (R03351, EC 2.7.7.38). Catalysed by 3-deoxy-manno-octulosonate cytidylyltransferase (CMP-KDO synthetase): BMF35_a1055.

UDP-Glc biosynthesis, Glc => UDP-Glc (module M00549, partly present):
1) alpha-D-Glucose => alpha-D-Glucose 6-phosphate. ATP + alpha-D-Glucose <=> ADP + alpha-D-Glucose 6-phosphate (R01786, EC 2.7.1.2). Catalysed by glucokinase: BMF35_b0136.
2) alpha-D-Glucose 6-phosphate => D-Glucose 1-phosphate. Reaction R00959. No gene is listed for this step.
3) D-Glucose 1-phosphate => UDP-glucose. UTP + D-Glucose 1-phosphate <=> Diphosphate + UDP-glucose (R00289, EC 2.7.7.9). Catalysed by UTP--glucose-1-phosphate uridylyltransferase: BMF35_a0527.

UDP-MurNAc biosynthesis, anhMurNAc => UDP-MurNAc (module M00996, partly present):
1) 1,6-Anhydro-N-acetyl-beta-muramate => N-Acetylmuramic acid 6-phosphate. Reaction R12755. No gene is listed for this step.
2) N-Acetylmuramic acid 6-phosphate => N-Acetylmuramate. Reaction R11785. No gene is listed for this step.
3) N-Acetylmuramate => N-Acetylmuramic acid alpha-1-phosphate. N-Acetylmuramate + ATP <=> N-Acetylmuramic acid alpha-1-phosphate + ADP (R11024, EC 2.7.1.221). Catalysed by N-acetylmuramate 1-kinase: BMF35_a2089.
4) N-Acetylmuramic acid alpha-1-phosphate => UDP-N-acetylmuramate. N-Acetylmuramic acid alpha-1-phosphate + UTP <=> UDP-N-acetylmuramate + Diphosphate (R11025, EC 2.7.7.99). Catalysed by N-acetyl-alpha-D-muramate 1-phosphate uridylyltransferase: BMF35_a2088.

Further reactions:
- UDP-glucose <=> UDP-alpha-D-galactose (R00291, EC 5.1.3.2). Catalysed by UDP-glucose 4-epimerase: BMF35_a0163, BMF35_b0203.
- GDP-mannose => GDP-D-mannuronate. GDP-mannose + H2O + 2 NAD+ <=> GDP-D-mannuronate + 2 NADH + 2 H+ (R00880, EC 1.1.1.132). Catalysed by GDP-mannose 6-dehydrogenase: BMF35_a0516.
- alpha-D-Glucose 6-phosphate <=> D-Fructose 6-phosphate (R13199, EC 5.3.1.9). Catalysed by glucose-6-phosphate isomerase: BMF35_a2117.
- N-Acetyl-D-glucosamine => N-Acetyl-alpha-D-glucosamine 1-phosphate. N-Acetyl-D-glucosamine + ATP <=> N-Acetyl-alpha-D-glucosamine 1-phosphate + ADP (R08968, EC 2.7.1.162, 2.7.1.-). Catalysed by N-acetylmuramate 1-kinase: BMF35_a2089.

Modules complete in this genome:
- dTDP-L-Rha biosynthesis, Glc-1P => dTDP-L-Rha (M00793)
- UDP-GlcNAc biosynthesis, prokaryotes, Fru-6P => UDP-GlcNAc (M00909)
- UDP-MurNAc biosynthesis, Fru-6P => UDP-MurNAc (M00995)
- UDP-GalNAcA biosynthesis, UDP-GlcNAc => UDP-GalNAcA (M01036)
- UDP-GlcA/GalA biosynthesis, UDP-Glc => UDP-GlcA => UDP-GalA (M00999)
- UDP-ManNAcA biosynthesis, UDP-GlcNAc => UDP-ManNAcA (M01014)
- GDP-Man biosynthesis, Fru-6P => GDP-Man (M01000)
